iCBI665 (EarthToMooney/scRBA): Naphthalene degradation
Organism: an organism or community that the file does not name
6 reactions and 4 genes.
The model file names no subsystems; reactions are grouped by the subsystem or pathway that their identifiers have in BiGG, VMH, KEGG or MetaCyc, so a group may be only a fragment of its pathway.

1. Naphthyl-2-hydroxymethylsuccinyl-CoA hydratase, EC 4.2.1.-
   H2O + Naphthyl-2-methylene-succinyl-CoA ⇌ Naphthyl-2-hydroxymethyl-succinyl CoA  (cytosol_0)
   Genes: CLO1313_RS15230_CDS_1 or CLO1313_RS01215_CDS_1 or CLO1313_RS14765_CDS_1

2. 2-hydroxy-3-methylbenzalpyruvate hydratase-aldolase, EC 4.2.1.-
   H2O + 2-Hydroxy-3-methylbenzalpyruvate → Pyruvate + 3-Methylsalicylaldehyde  (cytosol_0)
   Genes: CLO1313_RS15230_CDS_1 or CLO1313_RS01215_CDS_1 or CLO1313_RS14765_CDS_1

3. 1-hydroxymethylnaphthalene:NAD+ oxidoreductase, EC 1.1.1.1
   NAD + 1-Naphthalenemethanol ⇌ H plus + NADH + 1-Naphthaldehyde  (cytosol_0)
   Genes: CLO1313_RS09095_CDS_1

4. (2-naphthyl)methanol:NAD+ oxidoreductase, EC 1.1.1.1
   NAD + (2-Naphthyl)methanol ⇌ H plus + NADH + 2-Naphthaldehyde  (cytosol_0)
   Genes: CLO1313_RS09095_CDS_1

5. 2-hydroxy-3-carboxy-benzalpyruvate hydratase-aldolase, EC 4.2.1.-
   H2O + 2-Hydroxy-3-carboxybenzalpyruvate → Pyruvate + 3-Formylsalicylic acid  (cytosol_0)
   Genes: CLO1313_RS15230_CDS_1 or CLO1313_RS01215_CDS_1 or CLO1313_RS14765_CDS_1

6. 2-hydroxy-4-hydroxymethylbenzalpyruvate hydratase-aldolase, EC 4.2.1.-
   H2O + 2-Hydroxy-4-hydroxymethylbenzalpyruvate → Pyruvate + 4-Hydroxymethylsalicylaldehyde  (cytosol_0)
   Genes: CLO1313_RS15230_CDS_1 or CLO1313_RS01215_CDS_1 or CLO1313_RS14765_CDS_1